# Carbon metabolism - Rugositalea oryzae
KEGG pathway rhz01200
Organism: Rugositalea oryzae (Prokaryotes > Bacteria > Alphaproteobacteria > Rugositalea)
Genes are placed on KEGG's reference pathway by orthology. The organism may not use every step.
Class: Pathway map

Pentose phosphate pathway (Pentose phosphate cycle) (module M00004, complete in this genome)
1) beta-D-Glucose 6-phosphate => D-Glucono-1,5-lactone 6-phosphate. beta-D-Glucose 6-phosphate + NADP+ <=> D-Glucono-1,5-lactone 6-phosphate + NADPH + H+ (R02736, EC 1.1.1.363, 1.1.1.49). Catalysed by glucose-6-phosphate 1-dehydrogenase: RHPLAN_25750. Alternatively: beta-D-Glucose 6-phosphate + NAD+ <=> D-Glucono-1,5-lactone 6-phosphate + NADH + H+ (R10907, EC 1.1.1.363). Catalysed by glucose-6-phosphate 1-dehydrogenase: RHPLAN_25750.
2) D-Glucono-1,5-lactone 6-phosphate => 6-Phospho-D-gluconate. D-Glucono-1,5-lactone 6-phosphate + H2O <=> 6-Phospho-D-gluconate (R02035, EC 3.1.1.31). Catalysed by 6-phosphogluconolactonase: RHPLAN_25770; 6-phosphogluconolactonase: RHPLAN_32250, RHPLAN_62610.
3) 6-Phospho-D-gluconate => D-Ribulose 5-phosphate. 6-Phospho-D-gluconate + NADP+ <=> D-Ribulose 5-phosphate + CO2 + NADPH + H+ (R01528, EC 1.1.1.44). Catalysed by 6-phosphogluconate dehydrogenase: RHPLAN_25740. Alternatively: 6-Phospho-D-gluconate + NAD+ <=> D-Ribulose 5-phosphate + CO2 + NADH + H+ (R10221, EC 1.1.1.343). Catalysed by 6-phosphogluconate dehydrogenase: RHPLAN_25740.
4) D-Ribulose 5-phosphate <=> D-Xylulose 5-phosphate (R01529, EC 5.1.3.1). Catalysed by ribulose-phosphate 3-epimerase: RHPLAN_32310.
5) From the product of step 3: D-Ribulose 5-phosphate <=> D-Ribose 5-phosphate. D-Ribose 5-phosphate <=> D-Ribulose 5-phosphate (R01056, EC 5.3.1.6). Catalysed by ribose 5-phosphate isomerase A: RHPLAN_31660.
6) D-Ribose 5-phosphate + D-Xylulose 5-phosphate <=> Sedoheptulose 7-phosphate + D-Glyceraldehyde 3-phosphate. Sedoheptulose 7-phosphate + D-Glyceraldehyde 3-phosphate <=> D-Ribose 5-phosphate + D-Xylulose 5-phosphate (R01641, EC 2.2.1.1). Catalysed by transketolase: RHPLAN_18430, RHPLAN_25720.
7) Sedoheptulose 7-phosphate + D-Glyceraldehyde 3-phosphate <=> D-Erythrose 4-phosphate + D-Fructose 6-phosphate (R08575, EC 2.2.1.2). Catalysed by transaldolase / glucose-6-phosphate isomerase: RHPLAN_25730.
8) D-Erythrose 4-phosphate + D-Xylulose 5-phosphate <=> D-Fructose 6-phosphate + D-Glyceraldehyde 3-phosphate. D-Fructose 6-phosphate + D-Glyceraldehyde 3-phosphate <=> D-Erythrose 4-phosphate + D-Xylulose 5-phosphate (R01067, EC 2.2.1.1). Catalysed by transketolase: RHPLAN_18430, RHPLAN_25720.
9) D-Fructose 6-phosphate <=> alpha-D-Glucose 6-phosphate. alpha-D-Glucose 6-phosphate <=> D-Fructose 6-phosphate (R13199, EC 5.3.1.9). Catalysed by glucose-6-phosphate isomerase: RHPLAN_15520; transaldolase / glucose-6-phosphate isomerase: RHPLAN_25730.
10) alpha-D-Glucose 6-phosphate <=> beta-D-Glucose 6-phosphate (R02739, EC 5.3.1.9). Catalysed by glucose-6-phosphate isomerase: RHPLAN_15520; transaldolase / glucose-6-phosphate isomerase: RHPLAN_25730.

Citrate cycle (TCA cycle, Krebs cycle) (module M00009, complete in this genome)
1) Acetyl-CoA + Oxaloacetate <=> Citrate. Citrate + CoA <=> Acetyl-CoA + H2O + Oxaloacetate (R00351, EC 2.3.3.1). Catalysed by citrate synthase: RHPLAN_30570, RHPLAN_39190, RHPLAN_66500.
2) Citrate => Isocitrate. Citrate <=> cis-Aconitate + H2O (R01325, EC 4.2.1.3). Catalysed by aconitate hydratase A / 2-methylisocitrate dehydratase: RHPLAN_04840. Then: Isocitrate <=> cis-Aconitate + H2O (R01900, EC 4.2.1.3). Catalysed by aconitate hydratase A / 2-methylisocitrate dehydratase: RHPLAN_04840. Alternatively: Citrate <=> Isocitrate (R01324, EC 4.2.1.3). Catalysed by aconitate hydratase A / 2-methylisocitrate dehydratase: RHPLAN_04840.
3) Isocitrate => 2-Oxoglutarate. Isocitrate + NADP+ <=> Oxalosuccinate + NADPH + H+ (R01899, EC 1.1.1.42). Catalysed by isocitrate dehydrogenase: RHPLAN_48010, RHPLAN_48020. Then: Oxalosuccinate <=> 2-Oxoglutarate + CO2 (R00268, EC 1.1.1.42). Catalysed by isocitrate dehydrogenase: RHPLAN_48010, RHPLAN_48020. Alternatively: Isocitrate + NADP+ <=> 2-Oxoglutarate + CO2 + NADPH + H+ (R00267, EC 1.1.1.42). Catalysed by isocitrate dehydrogenase: RHPLAN_48010, RHPLAN_48020.
4) 2-Oxoglutarate + Enzyme N6-(lipoyl)lysine => [Dihydrolipoyllysine-residue succinyltransferase] S-succinyldihydrolipoyllysine. 2-Oxoglutarate + Thiamin diphosphate <=> 3-Carboxy-1-hydroxypropyl-ThPP + CO2 (R00621, EC 1.2.4.2). Catalysed by 2-oxoglutarate dehydrogenase E1 component: RHPLAN_05020. Then: 3-Carboxy-1-hydroxypropyl-ThPP + Enzyme N6-(lipoyl)lysine <=> [Dihydrolipoyllysine-residue succinyltransferase] S-succinyldihydrolipoyllysine + Thiamin diphosphate (R03316, EC 1.2.4.2). Catalysed by 2-oxoglutarate dehydrogenase E1 component: RHPLAN_05020. Alternatively: 2-Oxoglutarate + Enzyme N6-(lipoyl)lysine <=> [Dihydrolipoyllysine-residue succinyltransferase] S-succinyldihydrolipoyllysine + CO2 (R01700, EC 1.2.4.2). Catalysed by 2-oxoglutarate dehydrogenase E1 component: RHPLAN_05020.
5) [Dihydrolipoyllysine-residue succinyltransferase] S-succinyldihydrolipoyllysine => Succinyl-CoA + Enzyme N6-(dihydrolipoyl)lysine. Succinyl-CoA + Enzyme N6-(dihydrolipoyl)lysine <=> CoA + [Dihydrolipoyllysine-residue succinyltransferase] S-succinyldihydrolipoyllysine (R02570, EC 2.3.1.61). Catalysed by 2-oxoglutarate dehydrogenase E2 component (dihydrolipoamide succinyltransferase): RHPLAN_05030.
6) Enzyme N6-(dihydrolipoyl)lysine => Enzyme N6-(lipoyl)lysine. Enzyme N6-(dihydrolipoyl)lysine + NAD+ <=> Enzyme N6-(lipoyl)lysine + NADH + H+ (R07618, EC 1.8.1.4). Catalysed by dihydrolipoyl dehydrogenase: RHPLAN_05040, RHPLAN_39550.
  Alternative to steps 4-5: 2-Oxoglutarate <=> Succinyl-CoA. 2 Reduced ferredoxin + Succinyl-CoA + CO2 + 2 H+ <=> 2 Oxidized ferredoxin + 2-Oxoglutarate + CoA (R01197, EC 1.2.7.11, 1.2.7.3). Catalysed by 2-oxoglutarate/2-oxoacid ferredoxin oxidoreductase subunit alpha: RHPLAN_41340; 2-oxoglutarate/2-oxoacid ferredoxin oxidoreductase subunit beta: RHPLAN_41350.
7) Succinyl-CoA <=> Succinate. ATP + Succinate + CoA <=> ADP + Orthophosphate + Succinyl-CoA (R00405, EC 6.2.1.5). Catalysed by succinyl-CoA synthetase alpha subunit: RHPLAN_05010; succinyl-CoA synthetase beta subunit: RHPLAN_05000.
8) Succinate <=> Fumarate. Quinone + Succinate <=> Hydroquinone + Fumarate (R02164, EC 1.3.5.1). Catalysed by succinate dehydrogenase flavoprotein subunit: RHPLAN_04380, RHPLAN_62200; succinate dehydrogenase iron-sulfur subunit: RHPLAN_04370; succinate dehydrogenase cytochrome b subunit: RHPLAN_04400; succinate dehydrogenase membrane anchor subunit: RHPLAN_04390.
9) Fumarate <=> (S)-Malate. (S)-Malate <=> Fumarate + H2O (R01082, EC 4.2.1.2). Catalysed by fumarate hydratase, class I: RHPLAN_48350; fumarate hydratase subunit alpha: RHPLAN_21940; fumarate hydratase subunit beta: RHPLAN_21950; fumarate hydratase, class II: RHPLAN_57580.
10) (S)-Malate <=> Oxaloacetate. (S)-Malate + NAD+ <=> Oxaloacetate + NADH + H+ (R00342, EC 1.1.1.37). Catalysed by malate dehydrogenase: RHPLAN_04990.

Glycolysis, core module involving three-carbon compounds (module M00002, complete in this genome)
1) Glycerone phosphate <=> D-Glyceraldehyde 3-phosphate. D-Glyceraldehyde 3-phosphate <=> Glycerone phosphate (R01015, EC 5.3.1.1). Catalysed by triosephosphate isomerase (TIM): RHPLAN_39320.
2) D-Glyceraldehyde 3-phosphate <=> 3-Phospho-D-glyceroyl phosphate. D-Glyceraldehyde 3-phosphate + Orthophosphate + NAD+ <=> 3-Phospho-D-glyceroyl phosphate + NADH + H+ (R01061, EC 1.2.1.12). Catalysed by glyceraldehyde 3-phosphate dehydrogenase (phosphorylating): RHPLAN_18420.
3) 3-Phospho-D-glyceroyl phosphate <=> 3-Phospho-D-glycerate. ATP + 3-Phospho-D-glycerate <=> ADP + 3-Phospho-D-glyceroyl phosphate (R01512, EC 2.7.2.3). Catalysed by phosphoglycerate kinase: RHPLAN_18410.
4) 3-Phospho-D-glycerate <=> 2-Phospho-D-glycerate. 2-Phospho-D-glycerate <=> 3-Phospho-D-glycerate (R01518, EC 5.4.2.12). Catalysed by 2,3-bisphosphoglycerate-independent phosphoglycerate mutase: RHPLAN_03030.
5) 2-Phospho-D-glycerate <=> Phosphoenolpyruvate. 2-Phospho-D-glycerate <=> Phosphoenolpyruvate + H2O (R00658, EC 4.2.1.11). Catalysed by enolase 1/2/3: RHPLAN_39480.
6) Phosphoenolpyruvate => Pyruvate. ATP + Pyruvate <=> ADP + Phosphoenolpyruvate (R00200, EC 2.7.1.40). Catalysed by pyruvate kinase: RHPLAN_17590.

Serine biosynthesis, glycerate-3P => serine (module M00020, complete in this genome)
1) 3-Phospho-D-glycerate => 3-Phosphonooxypyruvate. 3-Phospho-D-glycerate + NAD+ <=> 3-Phosphonooxypyruvate + NADH + H+ (R01513, EC 1.1.1.95). Catalysed by D-3-phosphoglycerate dehydrogenase / 2-oxoglutarate reductase: RHPLAN_08300, RHPLAN_19540, RHPLAN_27190, RHPLAN_33130, RHPLAN_59940, RHPLAN_60170.
2) 3-Phosphonooxypyruvate => O-Phospho-L-serine. O-Phospho-L-serine + 2-Oxoglutarate <=> 3-Phosphonooxypyruvate + L-Glutamate (R04173, EC 2.6.1.52). Catalysed by phosphoserine aminotransferase: RHPLAN_59960.
3) O-Phospho-L-serine => L-Serine. O-Phospho-L-serine + H2O <=> L-Serine + Orthophosphate (R00582, EC 3.1.3.3). Catalysed by phosphoserine phosphatase: RHPLAN_57450.

Propanoyl-CoA metabolism, propanoyl-CoA => succinyl-CoA (module M00741, complete in this genome)
1) Propanoyl-CoA => (S)-Methylmalonyl-CoA. ATP + Propanoyl-CoA + HCO3- <=> ADP + Orthophosphate + (S)-Methylmalonyl-CoA (R01859, EC 6.4.1.3). Catalysed by propionyl-CoA carboxylase alpha subunit: RHPLAN_41040; propionyl-CoA carboxylase beta subunit: RHPLAN_41270.
2) (S)-Methylmalonyl-CoA => (R)-Methylmalonyl-CoA. (R)-Methylmalonyl-CoA <=> (S)-Methylmalonyl-CoA (R02765, EC 5.1.99.1). Catalysed by methylmalonyl-CoA/ethylmalonyl-CoA epimerase: RHPLAN_38920.
3) (R)-Methylmalonyl-CoA <=> Succinyl-CoA (R00833, EC 5.4.99.2). Catalysed by methylmalonyl-CoA mutase: RHPLAN_28920, RHPLAN_28930.

Cysteine biosynthesis, serine => cysteine (module M00021, complete in this genome)
1) L-Serine => O-Acetyl-L-serine. L-Serine + Acetyl-CoA <=> O-Acetyl-L-serine + CoA (R00586, EC 2.3.1.30). Catalysed by serine O-acetyltransferase: RHPLAN_43090.
2) O-Acetyl-L-serine + Hydrogen sulfide => L-Cysteine. O-Acetyl-L-serine + Hydrogen sulfide <=> L-Cysteine + Acetate (R00897, EC 2.5.1.47). Catalysed by cysteine synthase: RHPLAN_33660.

CAM (Crassulacean acid metabolism), light (module M00169, complete in this genome)
1) (S)-Malate <=> Pyruvate + CO2. (S)-Malate + NADP+ <=> Pyruvate + CO2 + NADPH + H+ (R00216, EC 1.1.1.40). Catalysed by malate dehydrogenase (oxaloacetate-decarboxylating)(NADP+): RHPLAN_70900.
2) Pyruvate => Phosphoenolpyruvate. ATP + Pyruvate + Orthophosphate <=> AMP + Phosphoenolpyruvate + Diphosphate (R00206, EC 2.7.9.1). Catalysed by pyruvate, orthophosphate dikinase: RHPLAN_25300.

Ethylmalonyl pathway (module M00373, partly present)
1) Acetyl-CoA <=> Acetoacetyl-CoA. 2 Acetyl-CoA <=> CoA + Acetoacetyl-CoA (R00238, EC 2.3.1.9). Catalysed by acetyl-CoA C-acetyltransferase: RHPLAN_44610, RHPLAN_52070, RHPLAN_61190, RHPLAN_64180, RHPLAN_69380.
2) Acetoacetyl-CoA <=> (R)-3-Hydroxybutanoyl-CoA. (R)-3-Hydroxybutanoyl-CoA + NADP+ <=> Acetoacetyl-CoA + NADPH + H+ (R01977, EC 1.1.1.36). Catalysed by acetoacetyl-CoA reductase: RHPLAN_69370.
3) (R)-3-Hydroxybutanoyl-CoA <=> Crotonoyl-CoA. (R)-3-Hydroxybutanoyl-CoA <=> Crotonoyl-CoA + H2O (R03027, EC 4.2.1.55). Catalysed by 3-hydroxybutyryl-CoA dehydratase: RHPLAN_34690.
4) Crotonoyl-CoA => (2S)-Ethylmalonyl-CoA. (2S)-Ethylmalonyl-CoA + NADP+ <=> Crotonoyl-CoA + CO2 + NADPH + H+ (R09291, EC 1.3.1.85). Catalysed by crotonyl-CoA carboxylase/reductase: RHPLAN_11780.
5) (2S)-Ethylmalonyl-CoA <=> (2R)-Ethylmalonyl-CoA (R09979, EC 5.1.99.1). Catalysed by methylmalonyl-CoA/ethylmalonyl-CoA epimerase: RHPLAN_38920.
6) (2R)-Ethylmalonyl-CoA <=> (2S)-Methylsuccinyl-CoA (R09292, EC 5.4.99.63). Catalysed by ethylmalonyl-CoA mutase: RHPLAN_11770.
7) (2S)-Methylsuccinyl-CoA => 2-Methylfumaryl-CoA. (2S)-Methylsuccinyl-CoA + Electron-transferring flavoprotein <=> 2-Methylfumaryl-CoA + Reduced electron-transferring flavoprotein (R09293, EC 1.3.8.12). Catalysed by (2S)-methylsuccinyl-CoA dehydrogenase: RHPLAN_11820.
8) 2-Methylfumaryl-CoA <=> L-erythro-3-Methylmalyl-CoA. L-erythro-3-Methylmalyl-CoA <=> 2-Methylfumaryl-CoA + H2O (R05076, EC 4.2.1.148). Catalysed by 2-methylfumaryl-CoA hydratase: RHPLAN_04430.
9) L-erythro-3-Methylmalyl-CoA <=> Propanoyl-CoA + Glyoxylate. Propanoyl-CoA + Glyoxylate <=> L-erythro-3-Methylmalyl-CoA (R00934, EC 4.1.3.24). Catalysed by malyl-CoA/(S)-citramalyl-CoA lyase: RHPLAN_35810.
10) Glyoxylate <=> L-Malyl-CoA. L-Malyl-CoA <=> Acetyl-CoA + Glyoxylate (R00473, EC 4.1.3.24). Catalysed by malyl-CoA/(S)-citramalyl-CoA lyase: RHPLAN_35810.
11) L-Malyl-CoA => (S)-Malate. Reaction R10612. No gene is listed for this step.
12) From the product of step 9: Propanoyl-CoA => (S)-Methylmalonyl-CoA. Reaction R01859 (RHPLAN_41040, RHPLAN_41270), as in step 1 of module M00741.
13) (S)-Methylmalonyl-CoA => (R)-Methylmalonyl-CoA. Reaction R02765 (RHPLAN_38920), as in step 2 of module M00741.
14) (R)-Methylmalonyl-CoA => Succinyl-CoA. Reaction R00833 (RHPLAN_28920, RHPLAN_28930), as in step 3 of module M00741.

3-Hydroxypropionate bi-cycle (module M00376, partly present)
1) Acetyl-CoA => Malonyl-CoA. ATP + Acetyl-CoA + HCO3- <=> ADP + Orthophosphate + Malonyl-CoA (R00742, EC 6.4.1.2). Catalysed by acetyl-CoA carboxylase, biotin carboxylase subunit: RHPLAN_43810; acetyl-CoA carboxylase carboxyl transferase subunit alpha: RHPLAN_07400; acetyl-CoA carboxylase carboxyl transferase subunit beta: RHPLAN_03530; acetyl-CoA carboxylase biotin carboxyl carrier protein: RHPLAN_43800.
2) Malonyl-CoA => 3-Oxopropanoate. Reaction R00740. No gene is listed for this step.
3) 3-Oxopropanoate => 3-Hydroxypropanoate. Reaction R09289. No gene is listed for this step.
4) 3-Hydroxypropanoate => 3-Hydroxypropionyl-CoA. Reaction R09286. No gene is listed for this step.
5) 3-Hydroxypropionyl-CoA => Propenoyl-CoA. 3-Hydroxypropionyl-CoA <=> Propenoyl-CoA + H2O (R03045, EC 4.2.1.17). Catalysed by 3-hydroxyacyl-CoA dehydrogenase / enoyl-CoA hydratase / 3-hydroxybutyryl-CoA epimerase: RHPLAN_52060, RHPLAN_64150.
6) Propenoyl-CoA => Propanoyl-CoA. Reaction R00919. No gene is listed for this step.
7) Propanoyl-CoA => (S)-Methylmalonyl-CoA. Reaction R01859 (RHPLAN_41040, RHPLAN_41270), as in step 1 of module M00741.
8) (S)-Methylmalonyl-CoA => (R)-Methylmalonyl-CoA. Reaction R02765 (RHPLAN_38920), as in step 2 of module M00741.
9) (R)-Methylmalonyl-CoA => Succinyl-CoA. Reaction R00833 (RHPLAN_28920, RHPLAN_28930), as in step 3 of module M00741.
10) Succinyl-CoA <=> Succinate. Reaction R00406. No gene is listed for this step.
11) Succinate <=> Fumarate. Reaction R02164 (RHPLAN_04380, RHPLAN_62200, RHPLAN_04370, RHPLAN_04400, RHPLAN_04390), as in step 8 of module M00009.
12) Fumarate <=> (S)-Malate. Reaction R01082 (RHPLAN_48350, RHPLAN_21940, RHPLAN_21950, RHPLAN_57580), as in step 9 of module M00009.
13) (S)-Malate <=> L-Malyl-CoA. Reaction R00406. No gene is listed for this step.
14) L-Malyl-CoA <=> Acetyl-CoA + Glyoxylate. Reaction R00473 (RHPLAN_35810), as in step 10 of module M00373.
15) From the product of step 6: Propanoyl-CoA <=> L-erythro-3-Methylmalyl-CoA. Reaction R00934 (RHPLAN_35810), as in step 9 of module M00373.
16) L-erythro-3-Methylmalyl-CoA <=> 2-Methylfumaryl-CoA. Reaction R05076 (RHPLAN_04430), as in step 8 of module M00373.
17) 2-Methylfumaryl-CoA => 3-Methylfumaryl-CoA. Reaction R09283. No gene is listed for this step.
18) 3-Methylfumaryl-CoA => (3S)-Citramalyl-CoA. 3-Methylfumaryl-CoA + H2O <=> (3S)-Citramalyl-CoA (R09282, EC 4.2.1.153). Catalysed by 3-methylfumaryl-CoA hydratase: RHPLAN_59150.
19) (3S)-Citramalyl-CoA <=> Acetyl-CoA + Pyruvate (R00237, EC 4.1.3.25). Catalysed by malyl-CoA/(S)-citramalyl-CoA lyase: RHPLAN_35810.

Reductive pentose phosphate cycle (Calvin cycle) (module M00165, partly present)
1) CO2 + D-Ribulose 1,5-bisphosphate => 3-Phospho-D-glycerate. Reaction R00024. No gene is listed for this step.
2) 3-Phospho-D-glycerate <=> 3-Phospho-D-glyceroyl phosphate. Reaction R01512 (RHPLAN_18410), as in step 3 of module M00002.
3) 3-Phospho-D-glyceroyl phosphate <=> D-Glyceraldehyde 3-phosphate. Reaction R01061 (RHPLAN_18420), as in step 2 of module M00002.
4) D-Glyceraldehyde 3-phosphate <=> Glycerone phosphate. Reaction R01015 (RHPLAN_39320), as in step 1 of module M00002.
5) D-Glyceraldehyde 3-phosphate + Glycerone phosphate <=> D-Fructose 1,6-bisphosphate. D-Fructose 1,6-bisphosphate <=> Glycerone phosphate + D-Glyceraldehyde 3-phosphate (R01068, EC 4.1.2.13). Catalysed by fructose-bisphosphate aldolase, class I: RHPLAN_18400.
6) D-Fructose 1,6-bisphosphate => D-Fructose 6-phosphate. D-Fructose 1,6-bisphosphate + H2O <=> D-Fructose 6-phosphate + Orthophosphate (R00762, EC 3.1.3.11). Catalysed by fructose-1,6-bisphosphatase II / sedoheptulose-1,7-bisphosphatase: RHPLAN_33040.
7) D-Fructose 6-phosphate + D-Glyceraldehyde 3-phosphate <=> D-Erythrose 4-phosphate + D-Xylulose 5-phosphate. Reaction R01067 (RHPLAN_18430, RHPLAN_25720), as in step 8 of module M00004.
8) D-Erythrose 4-phosphate + Glycerone phosphate => Sedoheptulose 1,7-bisphosphate. Sedoheptulose 1,7-bisphosphate <=> Glycerone phosphate + D-Erythrose 4-phosphate (R01829, EC 4.1.2.13). Catalysed by fructose-bisphosphate aldolase, class I: RHPLAN_18400.
9) From the product of step 7: D-Erythrose 4-phosphate + D-Fructose 6-phosphate <=> Sedoheptulose 7-phosphate + D-Glyceraldehyde 3-phosphate. Reaction R08575 (RHPLAN_25730), as in step 7 of module M00004.
10) From the product of step 8: Sedoheptulose 1,7-bisphosphate => Sedoheptulose 7-phosphate. Sedoheptulose 1,7-bisphosphate + H2O <=> Sedoheptulose 7-phosphate + Orthophosphate (R01845, EC 3.1.3.11, 3.1.3.37). Catalysed by fructose-1,6-bisphosphatase II / sedoheptulose-1,7-bisphosphatase: RHPLAN_33040.
11) Sedoheptulose 7-phosphate + D-Glyceraldehyde 3-phosphate <=> D-Ribose 5-phosphate + D-Xylulose 5-phosphate. Reaction R01641 (RHPLAN_18430, RHPLAN_25720), as in step 6 of module M00004.
12) D-Ribose 5-phosphate <=> D-Ribulose 5-phosphate. Reaction R01056 (RHPLAN_31660), as in step 5 of module M00004.
13) From the product of step 11: D-Xylulose 5-phosphate <=> D-Ribulose 5-phosphate. Reaction R01529 (RHPLAN_32310), as in step 4 of module M00004.
14) D-Ribulose 5-phosphate => D-Ribulose 1,5-bisphosphate. Reaction R01523. No gene is listed for this step.

Formaldehyde assimilation, serine pathway (module M00346, partly present)
1) Glycine => L-Serine. 5,10-Methylenetetrahydrofolate + Glycine + H2O <=> Tetrahydrofolate + L-Serine (R00945, EC 2.1.2.1). Catalysed by glycine hydroxymethyltransferase: RHPLAN_37490.
2) L-Serine => Hydroxypyruvate. L-Serine + Glyoxylate <=> Hydroxypyruvate + Glycine (R00588, EC 2.6.1.45). Catalysed by alanine-glyoxylate transaminase / serine-glyoxylate transaminase / serine-pyruvate transaminase: RHPLAN_60750.
3) Hydroxypyruvate => D-Glycerate. Reaction R01388. No gene is listed for this step.
4) D-Glycerate => 2-Phospho-D-glycerate. D-Glycerate + ATP <=> 2-Phospho-D-glycerate + ADP (R08572, EC 2.7.1.165). Catalysed by glycerate 2-kinase: RHPLAN_17610.
5) 2-Phospho-D-glycerate <=> Phosphoenolpyruvate. Reaction R00658 (RHPLAN_39480), as in step 5 of module M00002.
6) Phosphoenolpyruvate => Oxaloacetate. Reaction R00345. No gene is listed for this step.
7) Oxaloacetate <=> (S)-Malate. Reaction R00342 (RHPLAN_04990), as in step 10 of module M00009.
8) (S)-Malate => L-Malyl-CoA. Reaction R01256. No gene is listed for this step.
9) L-Malyl-CoA <=> Glyoxylate. Reaction R00473 (RHPLAN_35810), as in step 10 of module M00373.
10) Glyoxylate => Glycine. Reaction R00588 (RHPLAN_60750), as in step 2 of module M00346.

Methylcitrate cycle (module M00982, partly present)
1) Oxaloacetate + Propanoyl-CoA <=> 2-Methylcitrate. Reaction R00931. No gene is listed for this step.
2) 2-Methylcitrate => 2-Methyl-trans-aconitate. Reaction R11263. No gene is listed for this step.
3) 2-Methyl-trans-aconitate => (Z)-But-2-ene-1,2,3-tricarboxylate. Reaction R11264. No gene is listed for this step.
  Alternative to steps 2-3: 2-Methylcitrate => (Z)-But-2-ene-1,2,3-tricarboxylate. 2-Methylcitrate <=> (Z)-But-2-ene-1,2,3-tricarboxylate + H2O (R04424, EC 4.2.1.79). Catalysed by 2-methylcitrate dehydratase: RHPLAN_07020, RHPLAN_10590, RHPLAN_18500, RHPLAN_30060.
4) (Z)-But-2-ene-1,2,3-tricarboxylate <=> (2S,3R)-3-Hydroxybutane-1,2,3-tricarboxylate. (2S,3R)-3-Hydroxybutane-1,2,3-tricarboxylate <=> (Z)-But-2-ene-1,2,3-tricarboxylate + H2O (R04425, EC 4.2.1.99). Catalysed by aconitate hydratase A / 2-methylisocitrate dehydratase: RHPLAN_04840.
5) (2S,3R)-3-Hydroxybutane-1,2,3-tricarboxylate <=> Succinate. (2S,3R)-3-Hydroxybutane-1,2,3-tricarboxylate <=> Pyruvate + Succinate (R00409, EC 4.1.3.30). Catalysed by methylisocitrate lyase: RHPLAN_13680.
6) Succinate <=> Fumarate. Reaction R02164 (RHPLAN_04380, RHPLAN_62200, RHPLAN_04370, RHPLAN_04400, RHPLAN_04390), as in step 8 of module M00009.
7) Fumarate <=> (S)-Malate. Reaction R01082 (RHPLAN_48350, RHPLAN_21940, RHPLAN_21950, RHPLAN_57580), as in step 9 of module M00009.
8) (S)-Malate <=> Oxaloacetate. Reaction R00342 (RHPLAN_04990), as in step 10 of module M00009.

Semi-phosphorylative Entner-Doudoroff pathway, gluconate => glycerate-3P (module M00308, partly present)
1) D-Gluconic acid => 2-Dehydro-3-deoxy-D-gluconate. Reaction R01538. No gene is listed for this step.
2) 2-Dehydro-3-deoxy-D-gluconate => 2-Dehydro-3-deoxy-6-phospho-D-gluconate. ATP + 2-Dehydro-3-deoxy-D-gluconate <=> ADP + 2-Dehydro-3-deoxy-6-phospho-D-gluconate (R01541, EC 2.7.1.45). Catalysed by 2-dehydro-3-deoxygluconokinase: RHPLAN_13560.
3) 2-Dehydro-3-deoxy-6-phospho-D-gluconate <=> D-Glyceraldehyde 3-phosphate + Pyruvate (R05605, EC 4.1.2.14). Catalysed by 2-dehydro-3-deoxyphosphogluconate aldolase / (4S)-4-hydroxy-2-oxoglutarate aldolase: RHPLAN_13450.
4) D-Glyceraldehyde 3-phosphate <=> 3-Phospho-D-glyceroyl phosphate. Reaction R01061 (RHPLAN_18420), as in step 2 of module M00002.
5) 3-Phospho-D-glyceroyl phosphate <=> 3-Phospho-D-glycerate. Reaction R01512 (RHPLAN_18410), as in step 3 of module M00002.

Further reactions
  4-Hydroxybutyryl-CoA <=> Crotonoyl-CoA. 4-Hydroxybutyryl-CoA <=> Crotonoyl-CoA + H2O (R10782, EC 4.2.1.120). Catalysed by 4-hydroxybutyryl-CoA dehydratase / vinylacetyl-CoA-Delta-isomerase: RHPLAN_22730.
  Crotonoyl-CoA <=> (S)-3-Hydroxybutanoyl-CoA. (S)-3-Hydroxybutanoyl-CoA <=> Crotonoyl-CoA + H2O (R03026, EC 4.2.1.150, 4.2.1.17). Catalysed by short-chain-enoyl-CoA hydratase: RHPLAN_23110; 3-hydroxyacyl-CoA dehydrogenase / enoyl-CoA hydratase / 3-hydroxybutyryl-CoA epimerase: RHPLAN_52060, RHPLAN_64150.
  (S)-3-Hydroxybutanoyl-CoA <=> Acetoacetyl-CoA. (S)-3-Hydroxybutanoyl-CoA + NAD+ <=> Acetoacetyl-CoA + NADH + H+ (R01975, EC 1.1.1.35). Catalysed by 3-hydroxyacyl-CoA dehydrogenase / enoyl-CoA hydratase / 3-hydroxybutyryl-CoA epimerase: RHPLAN_52060, RHPLAN_64150.
  Acetyl-CoA <=> Pyruvate. 2 Reduced ferredoxin + Acetyl-CoA + CO2 + 2 H+ <=> 2 Oxidized ferredoxin + Pyruvate + CoA (R01196, EC 1.2.7.11). Catalysed by 2-oxoglutarate/2-oxoacid ferredoxin oxidoreductase subunit alpha: RHPLAN_41340; 2-oxoglutarate/2-oxoacid ferredoxin oxidoreductase subunit beta: RHPLAN_41350.
  alpha-D-Glucose => alpha-D-Glucose 6-phosphate. Polyphosphate + alpha-D-Glucose <=> Polyphosphate + alpha-D-Glucose 6-phosphate (R02189, EC 2.7.1.63). Catalysed by polyphosphate glucokinase: RHPLAN_25780.
  Hydrogen peroxide => Oxygen. 2 Hydrogen peroxide <=> Oxygen + 2 H2O (R00009, EC 1.11.1.6). Catalysed by catalase: RHPLAN_20020.
  Glyoxylate + L-Glutamate => 2-Oxoglutarate + Glycine. Glycine + 2-Oxoglutarate <=> Glyoxylate + L-Glutamate (R00372, EC 2.6.1.44). Catalysed by alanine-glyoxylate transaminase / serine-glyoxylate transaminase / serine-pyruvate transaminase: RHPLAN_60750.
  Glyoxylate => Glycine. L-Alanine + Glyoxylate <=> Pyruvate + Glycine (R00369, EC 2.6.1.44). Catalysed by alanine-glyoxylate transaminase / serine-glyoxylate transaminase / serine-pyruvate transaminase: RHPLAN_60750.
  Glycine => Ammonia. Glycine + Tetrahydrofolate + NAD+ <=> 5,10-Methylenetetrahydrofolate + Ammonia + CO2 + NADH + H+ (R01221, EC 1.4.1.27). Catalysed by dihydrolipoyl dehydrogenase: RHPLAN_05040, RHPLAN_39550.
  (S)-Malate <=> Pyruvate. (S)-Malate + NAD+ <=> Pyruvate + CO2 + NADH + H+ (R00214, EC 1.1.1.38). Catalysed by malate dehydrogenase (oxaloacetate-decarboxylating): RHPLAN_68370.
  Coenzyme M 7-mercaptoheptanoylthreonine-phosphate heterodisulfide => Coenzyme B + Coenzyme M. Coenzyme M 7-mercaptoheptanoylthreonine-phosphate heterodisulfide + Dihydromethanophenazine <=> Coenzyme B + Coenzyme M + Methanophenazine (R04540, EC 1.8.98.1). Catalysed by heterodisulfide reductase subunit D: RHPLAN_09760.
  Acetate => Acetyl-CoA. ATP + Acetate + CoA <=> AMP + Diphosphate + Acetyl-CoA (R00235, EC 6.2.1.1). Catalysed by acetyl-CoA synthetase: RHPLAN_01800, RHPLAN_61290.
  Formate + Tetrahydrofolate => 10-Formyltetrahydrofolate. Tetrahydrofolate + Formate + ATP <=> ADP + Orthophosphate + 10-Formyltetrahydrofolate (R00943, EC 6.3.4.3). Catalysed by formate--tetrahydrofolate ligase: RHPLAN_13150.
  10-Formyltetrahydrofolate => 5,10-Methenyltetrahydrofolate. 5,10-Methenyltetrahydrofolate + H2O <=> 10-Formyltetrahydrofolate + H+ (R01655, EC 3.5.4.9). Catalysed by methylenetetrahydrofolate dehydrogenase (NADP+) / methenyltetrahydrofolate cyclohydrolase: RHPLAN_04130, RHPLAN_33490.
  5,10-Methenyltetrahydrofolate => 5,10-Methylenetetrahydrofolate. 5,10-Methylenetetrahydrofolate + NADP+ <=> 5,10-Methenyltetrahydrofolate + NADPH (R01220, EC 1.5.1.5). Catalysed by methylenetetrahydrofolate dehydrogenase (NADP+) / methenyltetrahydrofolate cyclohydrolase: RHPLAN_04130, RHPLAN_33490.
  5,10-Methylenetetrahydrofolate => 5-Methyltetrahydrofolate. 5-Methyltetrahydrofolate + NAD+ <=> 5,10-Methylenetetrahydrofolate + NADH + H+ (R07168, EC 1.5.1.54). Catalysed by methylenetetrahydrofolate reductase (NADH): RHPLAN_24120, RHPLAN_24460.
  Fumarate <=> Succinate. Fumarate + Coenzyme M + Coenzyme B <=> Succinate + Coenzyme M 7-mercaptoheptanoylthreonine-phosphate heterodisulfide (R10660, EC 1.3.4.1). Catalysed by fumarate reductase (CoM/CoB) subunit A: RHPLAN_26730.
  3-Oxopropanoate => Acetyl-CoA. 3-Oxopropanoate + CoA + NAD+ <=> Acetyl-CoA + CO2 + NADH + H+ (R00705, EC 1.2.1.18, 1.2.1.27). Catalysed by malonate-semialdehyde dehydrogenase (acetylating) / methylmalonate-semialdehyde dehydrogenase: RHPLAN_31990.
  3-Oxopropanoate => Acetyl-CoA. 3-Oxopropanoate + CoA + NADP+ <=> Acetyl-CoA + CO2 + NADPH + H+ (R00706, EC 1.2.1.18). Catalysed by malonate-semialdehyde dehydrogenase (acetylating) / methylmalonate-semialdehyde dehydrogenase: RHPLAN_31990.
  Oxaloacetate => Phosphoenolpyruvate. ATP + Oxaloacetate <=> ADP + Phosphoenolpyruvate + CO2 (R00341, EC 4.1.1.49). Catalysed by phosphoenolpyruvate carboxykinase (ATP): RHPLAN_67530.
  Dihydrolipoylprotein => Lipoylprotein. Dihydrolipoylprotein + NAD+ <=> Lipoylprotein + NADH + H+ (R03815, EC 1.8.1.4). Catalysed by dihydrolipoyl dehydrogenase: RHPLAN_05040, RHPLAN_39550.
  D-Ribose 5-phosphate <=> 5-Phospho-alpha-D-ribose 1-diphosphate. ATP + D-Ribose 5-phosphate <=> AMP + 5-Phospho-alpha-D-ribose 1-diphosphate (R01049, EC 2.7.6.1). Catalysed by ribose-phosphate pyrophosphokinase: RHPLAN_00480, RHPLAN_14840.
  Pyruvate => Acetyl-CoA. Pyruvate + CoA + NAD+ <=> Acetyl-CoA + CO2 + NADH + H+ (R00209, EC 1.2.1.104). Catalysed by pyruvate dehydrogenase E1 component subunit alpha: RHPLAN_39500; pyruvate dehydrogenase E1 component subunit beta: RHPLAN_39510; pyruvate dehydrogenase E1 component: RHPLAN_08410; dihydrolipoyl dehydrogenase: RHPLAN_05040, RHPLAN_39550; pyruvate dehydrogenase E2 component (dihydrolipoyllysine-residue acetyltransferase): RHPLAN_39530, RHPLAN_60630.
  (S)-3-Hydroxybutanoyl-CoA <=> Acetoacetyl-CoA. (S)-3-Hydroxybutanoyl-CoA + NADP+ <=> Acetoacetyl-CoA + NADPH + H+ (R01976, EC 1.1.1.157). Catalysed by 3-hydroxybutyryl-CoA dehydrogenase: RHPLAN_09960, RHPLAN_11890, RHPLAN_45930.
  2-Oxoglutarate => Succinyl-CoA. 2-Oxoglutarate + CoA + NAD+ <=> Succinyl-CoA + CO2 + NADH + H+ (R08549, EC 1.2.1.105). Catalysed by 2-oxoglutarate dehydrogenase E1 component: RHPLAN_05020; dihydrolipoyl dehydrogenase: RHPLAN_05040, RHPLAN_39550; 2-oxoglutarate dehydrogenase E2 component (dihydrolipoamide succinyltransferase): RHPLAN_05030.
  alpha-D-Glucose 6-phosphate <=> beta-D-Fructose 6-phosphate (R02740, EC 5.3.1.9). Catalysed by glucose-6-phosphate isomerase: RHPLAN_15520; transaldolase / glucose-6-phosphate isomerase: RHPLAN_25730.
  L-Serine => Ammonia + Pyruvate. L-Serine <=> Pyruvate + Ammonia (R00220, EC 4.3.1.19). Catalysed by threonine dehydratase: RHPLAN_37060, RHPLAN_49550.
  Formate => CO2. Formate + NAD+ <=> H+ + CO2 + NADH (R00519, EC 1.17.1.9). Catalysed by formate dehydrogenase major subunit: RHPLAN_13290; formate dehydrogenase beta subunit: RHPLAN_13280.
  Formaldehyde => Formate. S-(Hydroxymethyl)glutathione + NAD+ <=> S-Formylglutathione + NADH + H+ (R06983, EC 1.1.1.284). Catalysed by S-(hydroxymethyl)glutathione dehydrogenase / alcohol dehydrogenase: RHPLAN_27630, RHPLAN_41100.
  D-Glucono-1,5-lactone => D-Gluconic acid. D-Glucono-1,5-lactone + H2O <=> D-Gluconic acid (R01519, EC 3.1.1.17). Catalysed by gluconolactonase: RHPLAN_06690, RHPLAN_06700, RHPLAN_25030.

Modules complete in this genome
  Serine biosynthesis, glycerate-3P => serine (M00020)
  Cysteine biosynthesis, serine => cysteine (M00021)
  Citrate cycle, first carbon oxidation, oxaloacetate => 2-oxoglutarate (M00010)
  Citrate cycle, second carbon oxidation, 2-oxoglutarate => oxaloacetate (M00011)
  Glycolysis, core module involving three-carbon compounds (M00002)
  Pentose phosphate pathway (Pentose phosphate cycle) (M00004)
  PRPP biosynthesis, ribose-5P => PRPP (M00005)
  Pentose phosphate pathway, oxidative phase, glucose-6P => ribulose-5P (M00006)
  Pentose phosphate pathway, non-oxidative phase, fructose-6P => ribose-5P (M00007)
  Citrate cycle (TCA cycle, Krebs cycle) (M00009)
  Propanoyl-CoA metabolism, propanoyl-CoA => succinyl-CoA (M00741)
  Pyruvate oxidation, pyruvate => acetyl-CoA (M00307)
  CAM (Crassulacean acid metabolism), light (M00169)
